Drug metabolism - other enzymes in Neisseria animaloris
Subsystem of 326522.8 (emmamglass/ProbioticsAndWomensHealth), a genome-scale metabolic model of Neisseria animaloris. It holds 7 reactions and 6 genes.
The model file names no subsystems; reactions are grouped by the subsystem or pathway that their identifiers have in BiGG, VMH, KEGG or MetaCyc, so a group may be only a fragment of its pathway.
Identifiers like dau:Daud_2046 are KEGG genes, often of other species, which seem to stand in for this genome's matching genes.

- 5'-Deoxy-5-fluorocytidine + H2O + H+ ⇌ Doxifluridine + NH3 in the cytosol. 5'-deoxy-5-fluorocytidine aminohydrolase (EC 3.5.4.5), encoded by dau:Daud_2046.
- 5-Fluorouridine + ATP ⇌ 5-Fluorouridine monophosphate + ADP + H+ in the cytosol. ATP:5-fluorouridine 5'-phosphotransferase (EC 2.7.1.48), encoded by nzo:SAMEA4504057_0226.
- 6-Methylmercaptopurine + PRPP ⇌ 6-Methylthioinosine-5'-monophosphate + PPi + H+ in the cytosol. 6-Methylthiopurine 5'-Monophosphate Ribonucleotide:Diphosphate Phospho-D-Ribosyltransferase (EC 2.4.2.8), encoded by nzo:SAMEA4504057_0572.
- Mercaptopurine + PRPP ⇌ 6-Thioinosine 5'-monophosphate + PPi + H+ in the cytosol. 6-Thioinosine 5'-Monophosphate:Diphosphate Phospho-D-Ribosyltransferase (EC 2.4.2.8), encoded by nzo:SAMEA4504057_0572.
- 6-Thioinosine 5'-monophosphate + H2O + NAD ⇌ 6-Thioxanthine 5'-monophosphate + NADH + H+ in the cytosol. 6-thioinosine 5'-monophosphate:NAD+ oxidoreductase (EC 1.1.1.205), encoded by cspf:CSF_0382 or nzo:SAMEA4504057_2079.
- 6-Thioxanthine 5'-monophosphate + H2O + ATP + L-Glutamine ⇌ 6-Thioguanosine monophosphate + PPi + AMP + L-Glutamate + 3 H+ in the cytosol. 6-Thioxanthine 5'-Monophosphate:L-Glutamine Amido-Ligase (Amp-Forming) (EC 6.3.5.2), encoded by nci:NCTC10296_01613.
- Thioguanine + PRPP ⇌ PPi + H+ + 6-Thioguanosine monophosphate in the cytosol. 6-Thioguanosine Monophosphate:Diphosphate Phospho-D-Ribosyltransferase (EC 2.4.2.8), encoded by nzo:SAMEA4504057_0572.

Genes: dau:Daud_2046, nci:NCTC10296_01613, cspf:CSF_0382, nzo:SAMEA4504057_2079, nzo:SAMEA4504057_0226, nzo:SAMEA4504057_0572